One subsystem of Stanieria-Cyanosphaera (paromita98/RECONSTRUCTION-OF-GENOME-SCALE-METABOLIC-MODEL), a genome-scale metabolic model of Stanieria cyanosphaera: 6 reactions and 2 genes.

1. 4-Coumarate:CoA ligase (AMP-forming), EC 6.2.1.12
   ATP + CoA + 4-Coumarate -> PPi + H+ + AMP + 4-Coumaroyl-CoA  (cytosol)
   Genes: NC_019748_1_2945471_2947585

2. Caffeate:CoA ligase (AMP-forming), EC 6.2.1.12
   ATP + CoA + Caffeate -> PPi + H+ + AMP + Caffeoyl-CoA  (cytosol)
   Genes: NC_019748_1_2945471_2947585

3. Ferulate:CoA ligase (AMP-forming), EC 6.2.1.34
   ATP + CoA + Ferulate -> PPi + H+ + AMP + Feruloyl-CoA  (cytosol)
   Genes: NC_019748_1_245794_247245 or NC_019748_1_2945471_2947585

4. Sinapate:CoA ligase (AMP-forming), EC 6.2.1.12
   ATP + CoA + Sinapate -> PPi + H+ + AMP + Sinapoyl-CoA  (cytosol)
   Genes: NC_019748_1_2945471_2947585

5. trans-Cinnamate:CoA ligase (AMP-forming), EC 6.2.1.12
   ATP + CoA + (E)-Cinnamate -> PPi + H+ + AMP + Cinnamoyl-CoA  (cytosol)
   Genes: NC_019748_1_2945471_2947585

6. 4-coumarate:CoA ligase (AMP-forming), EC 6.2.1.12
   ATP + CoA + 5-Hydroxyferulate -> PPi + AMP + 5-Hydroxyferuloyl-CoA  (cytosol)
   Genes: NC_019748_1_2945471_2947585

Subsystem: hydroxycinnamate sugar acid ester biosynthesis